KBase model GCF_001020955.1: Pyrimidine metabolism
Organism: Thioalkalivibrio versutus
30 reactions and 29 genes.
The model file names no subsystems; reactions are grouped by the subsystem or pathway that their identifiers have in BiGG, VMH, KEGG or MetaCyc, so a group may be only a fragment of its pathway.

- ATP + CMP + H+ <=> ADP + CDP in the cytosol. ATP:CMP phosphotransferase (EC 2.7.4.14, 2.7.4.25), encoded by TVD_RS06515.
- CDP + trdrd => H2O + dCDP + trdox in the cytosol. 2'-Deoxycytidine diphosphate:oxidized-thioredoxin 2'-oxidoreductase (EC 1.17.4.1), encoded by TVD_RS09140 or TVD_RS09145.
- ATP + dCDP <=> ADP + dCTP in the cytosol. ATP:dCDP phosphotransferase (EC 2.7.4.6), encoded by TVD_RS04910.
- H2O + H+ + dCTP => NH3 + dUTP in the cytosol. dCTP aminohydrolase (EC 3.5.4.13), encoded by TVD_RS04630.
- ATP + dUDP <=> ADP + dUTP in the cytosol. ATP:dUDP phosphotransferase (EC 2.7.4.6), encoded by TVD_RS04910.
- H2O + dUTP => PPi + 2 H+ + dUMP in the cytosol. dUTP nucleotidohydrolase (EC 3.6.1.19, 3.6.1.23), encoded by TVD_RS01140.
- H2O + dUMP => Phosphate + Deoxyuridine in the cytosol. 2'-Deoxyuridine 5'-monophosphate phosphohydrolase (EC 3.1.3.5), encoded by TVD_RS05705.
- 5-10-Methylenetetrahydrofolate + dUMP => dTMP + Dihydrofolate in the cytosol. 5,10-Methylenetetrahydrofolate:dUMP C-methyltransferase (EC 2.1.1.45), encoded by TVD_RS04160.
- ATP + H+ + dTMP <=> ADP + dTDP in the cytosol. ATP:dTMP phosphotransferase (EC 2.7.4.12, 2.7.4.13, 2.7.4.9), encoded by TVD_RS06700 and TVD_RS04840.
- ATP + dTDP <=> ADP + TTP in the cytosol. ATP:dTDP phosphotransferase (EC 2.7.4.6), encoded by TVD_RS04910.
- ATP + H+ + dCMP <=> ADP + dCDP in the cytosol. ATP:dCMP phosphotransferase (EC 2.7.4.14, 2.7.4.25), encoded by TVD_RS06515.
- NADPH + H+ + trdox <=> NADP + trdrd in the cytosol. NADPH:oxidized-thioredoxin oxidoreductase (EC 1.6.4.5, 1.8.1.9), encoded by TVD_RS09150.
- UDP + trdrd => H2O + dUDP + trdox in the cytosol. 2'-Deoxyuridine 5'-diphosphate:oxidized-thioredoxin 2'-oxidoreductase (EC 1.17.4.1), encoded by TVD_RS09140 or TVD_RS09145.
- ATP + CDP <=> ADP + CTP in the cytosol. ATP:CDP phosphotransferase (EC 2.7.4.6), encoded by TVD_RS04910.
- ATP + NH3 + UTP <=> ADP + Phosphate + CTP + 2 H+ in the cytosol. UTP:ammonia ligase(ADP-forming) (EC 6.3.4.2), encoded by TVD_RS07160.
- H2O + CTP + H+ => NH3 + UTP in the cytosol. CTP aminohydrolase (EC 3.5.4.13), encoded by TVD_RS04630.
- H2O + ATP + L-Glutamine + UTP => ADP + Phosphate + L-Glutamate + CTP + 2 H+ in the cytosol. UTP:L-glutamine amido-ligase (ADP-forming) (EC 6.3.4.2), encoded by TVD_RS07160.
- ATP + UDP <=> ADP + UTP in the cytosol. ATP:UDP phosphotransferase (EC 2.7.4.6), encoded by TVD_RS04910.
- H2O + H+ + Cytosine => NH3 + Uracil in the cytosol. Cytosine aminohydrolase (EC 3.5.4.1), encoded by TVD_RS08725.
- Uracil + ribose-5-phosphate => H2O + Pseudouridine 5'-phosphate in the cytosol. uracil hydro-lyase (adding D-ribose 5-phosphate;pseudouridine-5'-phosphate-forming) (EC 3.2.-.-, 4.2.1.70), encoded by (TVD_RS05505 and TVD_RS03685) or (TVD_RS11310 and TVD_RS08665 and TVD_RS06415 and TVD_RS12735).
- Uracil + PRPP => PPi + H+ + UMP in the cytosol. UMP:diphosphate phospho-alpha-D-ribosyltransferase (EC 2.4.2.9), encoded by TVD_RS12675.
- ATP + H+ + UMP => ADP + UDP in the cytosol. ATP:UMP phosphotransferase (EC 2.7.4.14, 2.7.4.22, 2.7.4.4), no gene assigned.
- PRPP + Orotate => PPi + H+ + Orotidylic acid in the cytosol. Orotidine-5'-phosphate:diphosphate phospho-alpha-D-ribosyl-transferase (EC 2.4.2.10), encoded by TVD_RS13735.
- H+ + Orotidylic acid => CO2 + UMP in the cytosol. orotidine-5'-phosphate carboxy-lyase (UMP-forming) (EC 4.1.1.23), encoded by TVD_RS06540.
- H2O + S-Dihydroorotate <=> H+ + N-Carbamoyl-L-aspartate in the cytosol. (S)-Dihydroorotate amidohydrolase (EC 3.5.2.3), encoded by TVD_RS12685 and TVD_RS06970.
- ITP + Cytidine <=> CMP + H+ + IDP in the cytosol. ITP:cytidine 5'-phosphotransferase (EC 2.7.1.48), encoded by TVD_RS06515.
- H2O + H+ + 5-Methylcytosine => NH3 + Thymine in the cytosol. 5-Methylcytosine aminohydrolase (EC 3.5.4.1), encoded by TVD_RS08725.
- H2O + UppppU => UTP + H+ + UMP in the cytosol. P1,P4-bis(5'-uridyl)-tetraphosphate uridylohydrolase (EC 3.6.1.17), encoded by TVD_RS04055.
- H2O + 2 ATP + L-Glutamine + H2CO3 => 2 ADP + Phosphate + L-Glutamate + 2 H+ + Carbamoylphosphate in the cytosol. hydrogen-carbonate:L-glutamine amido-ligase (ADP-forming, carbamate-phosphorylating) (EC 6.3.5.5), encoded by TVD_RS03530 and TVD_RS03535.
- L-Aspartate + Carbamoylphosphate => Phosphate + H+ + N-Carbamoyl-L-aspartate in the cytosol. Carbamoyl-phosphate:L-aspartate carbamoyltransferase (EC 2.1.3.2), encoded by TVD_RS13780 and TVD_RS12680.

Genes: TVD_RS06515, TVD_RS04910, TVD_RS06540, TVD_RS08725, TVD_RS13735, TVD_RS12685, TVD_RS06970, TVD_RS05505, TVD_RS03685, TVD_RS11310, TVD_RS08665, TVD_RS06415, TVD_RS12735, TVD_RS12675, TVD_RS07160, TVD_RS13780, TVD_RS12680, TVD_RS04055, TVD_RS04630, TVD_RS03530, TVD_RS03535, TVD_RS09140, TVD_RS09145, TVD_RS05705, TVD_RS01140, TVD_RS06700, TVD_RS04840, TVD_RS09150, TVD_RS04160